# Sulfur metabolism - Streptococcus equi subsp. zooepidemicus ATCC 35246
KEGG pathway sezo00920
Organism: Streptococcus equi subsp. zooepidemicus ATCC 35246 (Prokaryotes > Bacteria > Bacilli > Streptococcus)
Derived from the reference map by orthology, which does not show that the pathway is active here.
Class: Metabolism > Energy metabolism

Sulfur is an essential element for life and the metabolism of organic sulfur compounds plays an important role in the global sulfur cycle. Sulfur occurs in various oxidation states ranging from +6 in sulfate to -2 in sulfide (H2S). Sulfate reduction can occur in both an energy consuming assimilatory pathway and an energy producing dissimilatory pathway. The assimilatory pathway, which is found in a wide range of organisms, produces reduced sulfur compounds for the biosynthesis of S-containing amino acids and does not lead to direct excretion of sulfide. In the dissimilatory pathway, which is restricted to obligatory anaerobic bacterial and archaeal lineages, sulfate (or sulfur) is the terminal electron acceptor of the respiratory chain producing large quantities of inorganic sulfide. Both pathways start from the activation of sulfate by reaction with ATP to form adenylyl sulfate (APS). In the assimilatory pathway APS is converted to 3'-phosphoadenylyl sulfate (PAPS) and then reduced to sulfite, and sulfite is further reduced to sulfide by the assimilatory sulfite reductase. In the dissimilatory pathway APS is directly reduced to sulfite, and sulfite is further reduced to sulfide by the dissimilatory sulfite reductase. The capacity for oxidation of sulfur is quite widespread among bacteria and archaea, comprising phototrophs and chemolithoautotrophs. The SOX (sulfur-oxidation) system is a well-known sulfur oxidation pathway and is found in both photosynthetic and non-photosynthetic sulfur-oxidizing bacteria. Green sulfur bacteria and purple sulfur bacteria carry out anoxygenic photosynthesis with reduced sulfur compounds such as sulfide and elemental sulfur, as well as thiosulfate (in some species with the SOX system), as the electron donor for photoautotrophic growth. In some chemolithoautotrophic sulfur oxidizers (such as Thiobacillus denitrificans), it has been suggested that dissimilatory sulfur reduction enzymes operate in the reverse direction, forming a sulfur oxidation pathway from sulfite to APS and then to sulfate.

Cysteine biosynthesis, serine => cysteine (module M00021, complete in this genome):
1. L-Serine => O-Acetyl-L-serine. L-Serine + Acetyl-CoA <=> O-Acetyl-L-serine + CoA (R00586, EC 2.3.1.30). Catalysed by serine O-acetyltransferase: cysE (SeseC_02382).
2. O-Acetyl-L-serine + Hydrogen sulfide => L-Cysteine. O-Acetyl-L-serine + Hydrogen sulfide <=> L-Cysteine + Acetate (R00897, EC 2.5.1.47). Catalysed by cysteine synthase: cysK (SeseC_02074).

Further reactions:
  3'-Phosphoadenylyl sulfate => Adenylyl sulfate. 3'-Phosphoadenylyl sulfate + H2O <=> Adenylyl sulfate + Orthophosphate (R00508, EC 3.1.3.7). Catalysed by bifunctional oligoribonuclease and PAP phosphatase NrnA: SeseC_01014.

Modules complete in this genome:
  Cysteine biosynthesis, serine => cysteine (M00021)
